Cardiolipin Biosynthesis CL(i-13:0/18:0/18:0/24:0) (SMP0240039)

Organism: Homo sapiens
Category: Metabolite Pathway / Metabolic

Reactions among these elements
1. Dihydroxyacetone phosphate + NADH => Glycerol 3-phosphate + NAD; catalyst: Glycerol-3-phosphate dehydrogenase [NAD(+)], cytoplasmic (GPD1)
2. Isotridecanoyl-CoA + Glycerol 3-phosphate => Coenzyme A + LysoPA(i-13:0/0:0); catalyst: Glycerol-3-phosphate acyltransferase (GPAM)

Proteins
Glycerol-3-phosphate dehydrogenase [NAD(+)], cytoplasmic (GPD1, P21695); 1-Acyl-sn-glycerol-3-phosphate acyltransferase epsilon (AGPAT5, Q9NUQ2); Phosphatidate cytidylyltransferase 2 (CDS2, O95674); CDP-diacylglycerol--glycerol-3-phosphate 3-phosphatidyltransferase, mitochondrial (PGS1, Q32NB8); Phosphatidylglycerophosphatase and protein-tyrosine phosphatase 1 (PTPMT1, Q8WUK0); Cardiolipin synthase (CRLS1, Q9UJA2); Glycerol-3-phosphate acyltransferase

Genes in the diagram
GPAM

Metabolites
CDP-DG(18:0/24:0); Coenzyme A; Cytidine monophosphate; Cytidine triphosphate; Dihydroxyacetone phosphate; Glycerol 3-phosphate; Hydrogen Ion; Isotridecanoyl-CoA; LysoPA(i-13:0/0:0); NAD; NADH; PG(16:0/16:0); Phosphate; Pyrophosphate; Stearoyl-CoA; Water

Description
Cardiolipin (CL) is an important component of the inner mitochondrial membrane where it constitutes about 20% of the total lipid composition. It is essential for the optimal function of numerous enzymes that are involved in mitochondrial energy metabolism (Wikipedia). Cardiolipin biosynthesis occurs mainly in the mitochondria, but there also exists an alternative synthesis route for CDP-diacylglycerol that takes place in the endoplasmic reticulum. This second route may supplement this pathway. All membrane-localized enzymes are coloured dark green in the image. First, dihydroxyacetone phosphate (or glycerone phosphate) from glycolysis is used by the cytosolic enzyme glycerol-3-phosphate dehydrogenase [NAD(+)] to synthesize sn-glycerol 3-phosphate. Second, the mitochondrial outer membrane enzyme glycerol-3-phosphate acyltransferase esterifies an acyl-group to the sn-1 position of sn-glycerol 3-phosphate to form 1-acyl-sn-glycerol 3-phosphate (lysophosphatidic acid or LPA). Third, the enzyme 1-acyl-sn-glycerol-3-phosphate acyltransferase converts LPA into phosphatidic acid (PA or 1,2-diacyl-sn-glycerol 3-phosphate) by esterifying an acyl-group to the sn-2 position of the glycerol backbone. PA is then transferred to the inner mitochondrial membrane to continue cardiolipin synthesis. Fourth, magnesium-dependent phosphatidate cytidylyltransferase catalyzes the conversion of PA into CDP-diacylglycerol. Fifth, CDP-diacylglycerol--glycerol-3-phosphate 3-phosphatidyltransferase synthesizes phosphatidylglycerophosphate (PGP). Sixth, phosphatidylglycerophosphatase and protein-tyrosine phosphatase dephosphorylates PGP to form phosphatidylglycerol (PG). Last, cardiolipin synthase catalyzes the synthesis of cardiolipin by transferring a phosphatidyl group from a second CDP-diacylglycerol to PG. It requires a divalent metal cation cofactor.

References
PMID 16678169, PMID 21173190, PMID 22409430, PMID 18238778, PMID 16460752, PMID 24549054, PMID 7772607, PMID 14702039, PMID 17974005